# Biosynthesis of nucleotide sugars - Sodalis endosymbiont of Henestaris halophilus
KEGG pathway seny01250
Organism: Sodalis endosymbiont of Henestaris halophilus (Prokaryotes > Bacteria > Enterobacteria > Sodalis)
Derived from the reference map by orthology, which does not show that the pathway is active here.
Only part of this genome's gene assignments is listed here.
Class: Pathway map

[UDP-MurNAc biosynthesis, Fru-6P => UDP-MurNAc (module M00995, complete in this genome)]
1) D-Fructose 6-phosphate => D-Glucosamine 6-phosphate. L-Glutamine + D-Fructose 6-phosphate <=> L-Glutamate + D-Glucosamine 6-phosphate (R00768, EC 2.6.1.16). Catalysed by glutamine---fructose-6-phosphate transaminase (isomerizing): glmS (HBA_0209).
2) D-Glucosamine 6-phosphate => alpha-D-Glucosamine 1-phosphate. alpha-D-Glucosamine 1-phosphate <=> D-Glucosamine 6-phosphate (R02060, EC 5.4.2.10). Catalysed by phosphoglucosamine mutase: glmM (HBA_0452).
3) alpha-D-Glucosamine 1-phosphate => N-Acetyl-alpha-D-glucosamine 1-phosphate. Acetyl-CoA + alpha-D-Glucosamine 1-phosphate <=> CoA + N-Acetyl-alpha-D-glucosamine 1-phosphate (R05332, EC 2.3.1.157). Catalysed by bifunctional UDP-N-acetylglucosamine pyrophosphorylase / glucosamine-1-phosphate N-acetyltransferase: glmU (HBA_0210).
4) N-Acetyl-alpha-D-glucosamine 1-phosphate => UDP-N-acetyl-alpha-D-glucosamine. UTP + N-Acetyl-alpha-D-glucosamine 1-phosphate <=> Diphosphate + UDP-N-acetyl-alpha-D-glucosamine (R00416, EC 2.7.7.23). Catalysed by bifunctional UDP-N-acetylglucosamine pyrophosphorylase / glucosamine-1-phosphate N-acetyltransferase: glmU.
5) UDP-N-acetyl-alpha-D-glucosamine => UDP-N-acetyl-3-(1-carboxyvinyl)-D-glucosamine. Phosphoenolpyruvate + UDP-N-acetyl-alpha-D-glucosamine <=> UDP-N-acetyl-3-(1-carboxyvinyl)-D-glucosamine + Orthophosphate (R00660, EC 2.5.1.7). Catalysed by UDP-N-acetylglucosamine 1-carboxyvinyltransferase: murA (HBA_0828).
6) UDP-N-acetyl-3-(1-carboxyvinyl)-D-glucosamine => UDP-N-acetylmuramate. UDP-N-acetylmuramate + NAD+ <=> UDP-N-acetyl-3-(1-carboxyvinyl)-D-glucosamine + NADH + H+ (R03191, EC 1.3.1.98). Catalysed by UDP-N-acetylmuramate dehydrogenase: murB (HBA_0513). Alternatively: UDP-N-acetylmuramate + NADP+ <=> UDP-N-acetyl-3-(1-carboxyvinyl)-D-glucosamine + NADPH + H+ (R03192, EC 1.3.1.98). Catalysed by UDP-N-acetylmuramate dehydrogenase: murB.

[ADP-LDmanHep biosynthesis, sedoheptulose-7P => ADP-LDmanHep (module M00064, complete in this genome)]
1) Sedoheptulose 7-phosphate <=> D-glycero-beta-D-manno-Heptose 7-phosphate (R05645, EC 5.3.1.28). Catalysed by D-sedoheptulose 7-phosphate isomerase: gmhA (HBA_0158).
2) D-glycero-beta-D-manno-Heptose 7-phosphate => D-glycero-beta-D-manno-Heptose 1,7-bisphosphate. ATP + D-glycero-beta-D-manno-Heptose 7-phosphate <=> ADP + D-glycero-beta-D-manno-Heptose 1,7-bisphosphate (R05646, EC 2.7.1.167). Catalysed by D-beta-D-heptose 7-phosphate kinase / D-beta-D-heptose 1-phosphate adenosyltransferase: hldE (HBA_0332).
3) D-glycero-beta-D-manno-Heptose 1,7-bisphosphate => D-glycero-beta-D-manno-Heptose 1-phosphate. D-glycero-beta-D-manno-Heptose 1,7-bisphosphate + H2O <=> D-glycero-beta-D-manno-Heptose 1-phosphate + Orthophosphate (R05647, EC 3.1.3.82). Catalysed by D-glycero-D-manno-heptose 1,7-bisphosphate phosphatase: gmhB (HBA_0154).
4) D-glycero-beta-D-manno-Heptose 1-phosphate => ADP-D-glycero-beta-D-manno-heptose. ATP + D-glycero-beta-D-manno-Heptose 1-phosphate <=> Diphosphate + ADP-D-glycero-beta-D-manno-heptose (R05644, EC 2.7.7.70). Catalysed by D-beta-D-heptose 7-phosphate kinase / D-beta-D-heptose 1-phosphate adenosyltransferase: hldE.
5) ADP-D-glycero-beta-D-manno-heptose <=> ADP-L-glycero-beta-D-manno-heptose (R05176, EC 5.1.3.20). Catalysed by ADP-L-glycero-D-manno-heptose 6-epimerase: hldD (HBA_0941).

[UDP-Glc biosynthesis, Glc => UDP-Glc (module M00549, complete in this genome)]
1) alpha-D-Glucose => alpha-D-Glucose 6-phosphate. ATP + alpha-D-Glucose <=> ADP + alpha-D-Glucose 6-phosphate (R01786, EC 2.7.1.2). Catalysed by glucokinase: glk (HBA_0798).
2) alpha-D-Glucose 6-phosphate => D-Glucose 1-phosphate. D-Glucose 1-phosphate <=> alpha-D-Glucose 6-phosphate (R00959, EC 5.4.2.2). Catalysed by phosphoglucomutase: pgm (HBA_0902).
3) D-Glucose 1-phosphate => UDP-glucose. UTP + D-Glucose 1-phosphate <=> Diphosphate + UDP-glucose (R00289, EC 2.7.7.9). Catalysed by UTP--glucose-1-phosphate uridylyltransferase: galU (HBA_0495).

[UDP-GlcA/GalA biosynthesis, UDP-Glc => UDP-GlcA => UDP-GalA (module M00999, complete in this genome)]
1) UDP-glucose => UDP-glucuronate. UDP-glucose + H2O + 2 NAD+ <=> UDP-glucuronate + 2 NADH + 2 H+ (R00286, EC 1.1.1.22). Catalysed by UDPglucose 6-dehydrogenase: tuaD (HBA_0496).
2) UDP-glucuronate <=> UDP-D-galacturonate (R01385, EC 5.1.3.6). Catalysed by UDP-glucuronate 4-epimerase: uge (HBA_0497).

[CMP-KDO biosynthesis, ribulose-5P => CMP-KDO (module M00063, partly present)]
1) D-Ribulose 5-phosphate => D-Arabinose 5-phosphate. D-Arabinose 5-phosphate <=> D-Ribulose 5-phosphate (R01530, EC 5.3.1.13). Catalysed by arabinose-5-phosphate isomerase: kdsD (HBA_0831).
2) D-Arabinose 5-phosphate => 3-Deoxy-D-manno-octulosonate 8-phosphate. 3-Deoxy-D-manno-octulosonate 8-phosphate + Orthophosphate <=> Phosphoenolpyruvate + D-Arabinose 5-phosphate + H2O (R03254, EC 2.5.1.55). Catalysed by 2-dehydro-3-deoxyphosphooctonate aldolase (KDO 8-P synthase): kdsA (HBA_0551).
3) 3-Deoxy-D-manno-octulosonate 8-phosphate => 3-Deoxy-D-manno-octulosonate. Reaction R03350.
4) 3-Deoxy-D-manno-octulosonate => CMP-3-deoxy-D-manno-octulosonate. CTP + 3-Deoxy-D-manno-octulosonate <=> Diphosphate + CMP-3-deoxy-D-manno-octulosonate (R03351, EC 2.7.7.38). Catalysed by 3-deoxy-manno-octulosonate cytidylyltransferase (CMP-KDO synthetase): kdsB (HBA_0914).

[GDP-DDmanHep biosynthesis, sedoheptulose-7P => GDP-DDmanHep (module M01028, partly present)]
1) Sedoheptulose 7-phosphate <=> D-glycero-alpha-D-manno-Heptose 7-phosphate (R09769, EC 5.3.1.28). Catalysed by D-sedoheptulose 7-phosphate isomerase: gmhA.
2) D-glycero-alpha-D-manno-Heptose 7-phosphate => D-glycero-alpha-D-manno-Heptose 1,7-bisphosphate. Reaction R09770.
3) D-glycero-alpha-D-manno-Heptose 1,7-bisphosphate => D-glycero-alpha-D-manno-Heptose 1-phosphate. D-glycero-alpha-D-manno-Heptose 1,7-bisphosphate + H2O <=> D-glycero-alpha-D-manno-Heptose 1-phosphate + Orthophosphate (R09771, EC 3.1.3.83). Catalysed by D-glycero-D-manno-heptose 1,7-bisphosphate phosphatase: gmhB.
4) D-glycero-alpha-D-manno-Heptose 1-phosphate => GDP-D-glycero-alpha-D-manno-heptose. Reaction R09772.

[Further reactions]
alpha-D-Glucose 6-phosphate <=> D-Fructose 6-phosphate (R13199, EC 5.3.1.9). Catalysed by glucose-6-phosphate isomerase: pgi (HBA_0053).

[Modules complete in this genome]
ADP-LDmanHep biosynthesis, sedoheptulose-7P => ADP-LDmanHep (M00064)
UDP-Glc biosynthesis, Glc => UDP-Glc (M00549)
UDP-GlcNAc biosynthesis, prokaryotes, Fru-6P => UDP-GlcNAc (M00909)
UDP-MurNAc biosynthesis, Fru-6P => UDP-MurNAc (M00995)
UDP-GlcA/GalA biosynthesis, UDP-Glc => UDP-GlcA => UDP-GalA (M00999)
